One subsystem of Path2Models BMID000000142065, a genome-scale metabolic model of Lactobacillus fermentum (strain CECT 5716): 1 reaction and 1 gene.
The model assigns no subsystems; reactions are grouped by the KEGG pathway of their KEGG reaction, so a group may be only a fragment of its pathway. Arrows are two-way because the pipeline did not curate directions.

1. D-glyceraldehyde-3-phosphate aldose-ketose-isomerase, EC 5.3.1.1
   glycerone phosphate <-> D-glyceraldehyde 3-phosphate  (intracellular)
   Genes: LC40_0292

Subsystem: Inositol phosphate metabolism